One subsystem of iRS1597 (opencobra/m_model_collection), a genome-scale metabolic model of Arabidopsis thaliana: 38 reactions and 106 genes.
The model file names no subsystems; reactions are grouped by the subsystem or pathway that their identifiers have in BiGG, VMH, KEGG or MetaCyc, so a group may be only a fragment of its pathway.

reaction | equation | compartment | EC | gene rule | PMID
4-Hydroxycinnamyl aldehyde:NADP+ oxidoreductase | NADPH + p-Coumaroyl-CoA + H+ → 4-Hydroxycinnamyl aldehyde + CoA + NADP+ | cytoplasm | - | CCR1 or CCR2 | -
4-coumaryl alcohol:NADP+ oxidoreductase | 4-Hydroxycinnamyl aldehyde + NADPH + H+ → NADP+ + 4-Coumaryl alcohol | cytoplasm | - | ATCAD4 or CAD5 | -
UDPglucose:coniferyl-alcohol 4'-beta-D-glucosyltransferase | 4-Hydroxycinnamyl alcohol 4-D-glucoside + UDP + H+ ⇌ UDP-glucose + 4-Coumaryl alcohol | cytoplasm | - | UGT72E1 | -
UDPglucose:sinapate D-glucosyltransferase | UDP-glucose + Sinapate ⇌ 1-O-Sinapoyl-beta-D-glucose + UDP | cytoplasm | - | UGT84A2 | -
1-O-(4-Hydroxy-3,5-dimethoxycinnamoyl)-beta-D-glucose:choline | 1-O-Sinapoyl-beta-D-glucose + Choline → Sinapoylcholine + D-Glucose | cytoplasm | - | SCPL19 | -
1-O-Sinapoyl-beta-D-glucose:(S)-malate O-sinapoyltransferase | Sinapoyl malate + D-Glucose → (S)-Malate + 1-O-Sinapoyl-beta-D-glucose | cytoplasm | - | SNG1 | -
beta-D-Glucosyl-2-coumarinate glucohydrolase | D-Glucose + cis-2-Hydroxycinnamate → H2O + cis-beta-D-Glucosyl-2-hydroxycinnamate | cytoplasm | - | BXL2 or (BGLU40 or BGLU15 or BGLU17 or BGLU44 or BGLU12 or BGLU13) or (AT3G47000 or AT3G47050) | -
UDPglucose:coniferyl-alcohol 4'-beta-D-glucosyltransferase | Coniferin + UDP + H+ ⇌ UDP-glucose + Coniferyl alcohol | cytoplasm | - | UGT72E1 | -
UDPglucose:coniferyl-alcohol 4'-beta-D-glucosyltransferase | Syringin + UDP + H+ ⇌ UDP-glucose + Sinapyl alcohol | cytoplasm | - | UGT72E1 | -
Donor:hydrogen-peroxide oxidoreductase | Sinapyl alcohol → Lignin | cytoplasm | - | RCI3 or PER4 or AT1G14550 or AT1G24110 or AT1G30870 or AT1G34510 or AT1G44970 or AT1G49570 or AT1G68850 or AT1G71695 or AT2G18140 or AT2G18150 or AT2G18980 or AT2G22420 or AT2G24800 or AT2G34060 or AT2G37130 or AT2G38380 or AT2G38390 or AT2G39040 or AT2G41480 or AT2G43480 or AT3G01190 or AT3G03670 or AT3G17070 or AT3G21770 or AT3G28200 or PRXCA or PRXCB or AT3G49960 or Prx37 or AT4G08780 or AT4G11290 or AT4G16270 or AT4G17690 or PRXR1 or AT4G26010 or AT4G30170 or AT4G31760 or AT4G33420 or AT4G36430 or AT4G37520 or AT4G37530 or PRX52 or PA2 or AT5G06730 or AT5G14130 or AT5G15180 or AT5G17820 or AT5G19880 or AT5G19890 or RHS18 or AT5G24070 or AT5G40150 or PER64 or AT5G47000 or AT5G51890 or AT5G58390 or AT5G58400 or AT5G64100 or AT5G64110 or AT5G64120 or AT5G66390 or RHS19 | -
coniferyl alcohol:NADP+ oxidoreductase | NADPH + Coniferyl aldehyde + H+ ⇌ Coniferyl alcohol + NADP+ | cytoplasm | - | - | -
Donor:hydrogen-peroxide oxidoreductase | Coniferyl alcohol → Lignin | cytoplasm | - | RCI3 or PER4 or AT1G14550 or AT1G24110 or AT1G30870 or AT1G34510 or AT1G44970 or AT1G49570 or AT1G68850 or AT1G71695 or AT2G18140 or AT2G18150 or AT2G18980 or AT2G22420 or AT2G24800 or AT2G34060 or AT2G37130 or AT2G38380 or AT2G38390 or AT2G39040 or AT2G41480 or AT2G43480 or AT3G01190 or AT3G03670 or AT3G17070 or AT3G21770 or AT3G28200 or PRXCA or PRXCB or AT3G49960 or Prx37 or AT4G08780 or AT4G11290 or AT4G16270 or AT4G17690 or PRXR1 or AT4G26010 or AT4G30170 or AT4G31760 or AT4G33420 or AT4G36430 or AT4G37520 or AT4G37530 or PRX52 or PA2 or AT5G06730 or AT5G14130 or AT5G15180 or AT5G17820 or AT5G19880 or AT5G19890 or RHS18 or AT5G24070 or AT5G40150 or PER64 or AT5G47000 or AT5G51890 or AT5G58390 or AT5G58400 or AT5G64100 or AT5G64110 or AT5G64120 or AT5G66390 or RHS19 | -
Donor:hydrogen-peroxide oxidoreductase | 4-Coumaryl alcohol → Lignin | cytoplasm | - | RCI3 or PER4 or AT1G14550 or AT1G24110 or AT1G30870 or AT1G34510 or AT1G44970 or AT1G49570 or AT1G68850 or AT1G71695 or AT2G18140 or AT2G18150 or AT2G18980 or AT2G22420 or AT2G24800 or AT2G34060 or AT2G37130 or AT2G38380 or AT2G38390 or AT2G39040 or AT2G41480 or AT2G43480 or AT3G01190 or AT3G03670 or AT3G17070 or AT3G21770 or AT3G28200 or PRXCA or PRXCB or AT3G49960 or Prx37 or AT4G08780 or AT4G11290 or AT4G16270 or AT4G17690 or PRXR1 or AT4G26010 or AT4G30170 or AT4G31760 or AT4G33420 or AT4G36430 or AT4G37520 or AT4G37530 or PRX52 or PA2 or AT5G06730 or AT5G14130 or AT5G15180 or AT5G17820 or AT5G19880 or AT5G19890 or RHS18 or AT5G24070 or AT5G40150 or PER64 or AT5G47000 or AT5G51890 or AT5G58390 or AT5G58400 or AT5G64100 or AT5G64110 or AT5G64120 or AT5G66390 or RHS19 | -
Coniferyl aldehyde:NADP+ oxidoreductase (CoA-feruloylating) | NADPH + Feruloyl-CoA + H+ → Coniferyl aldehyde + CoA + NADP+ | cytoplasm | - | CCR1 or CCR2 | -
R06572_c | NADPH + Coniferyl aldehyde + H+ + Oxygen → 5-Hydroxyconiferaldehyde + H2O + NADP+ | cytoplasm | - | - | -
cinnamaldehyde:NADP+ oxidoreductase (CoA-cinnamoylating) | 5-Hydroxyconiferaldehyde + CoA + NADP+ ⇌ NADPH + H+ + 5-Hydroxyferuloyl-CoA | cytoplasm | - | CCR1 | -
S-adenosyl-L-methionine:3,4-dihydroxy-trans-cinnamate | 5-Hydroxyconiferaldehyde + S-Adenosyl-L-methionine → S-Adenosyl-L-homocysteine + Sinapoyl aldehyde | cytoplasm | - | NP_200227 | -
S-Adenosyl-L-methionine:3,4-dihydroxy-trans-cinnamate | S-Adenosyl-L-homocysteine + H+ + Sinapate → 5-Hydroxyferulate + S-Adenosyl-L-methionine | cytoplasm | - | - | -
R08987 | S-Adenosyl-L-methionine + N1,N5,N10-Tri-(hydroxyferuloyl)-spermidine ⇌ S-Adenosyl-L-homocysteine + N1,N5-Tri-di(hydroxyferuloyl)-N10-sinapoyl-spermidine | cytoplasm | - | MENG | -
S-Adenosyl-L-methionine:3,4-dihydroxy-trans-cinnamate | S-Adenosyl-L-homocysteine + Ferulate + H+ → Caffeate + S-Adenosyl-L-methionine | cytoplasm | - | - | -
caffeic aldehyde:3,4-dihydroxy-trans-cinnamate 3-O-methyltransferase | Caffeic aldehyde + S-Adenosyl-L-methionine → Coniferyl aldehyde + S-Adenosyl-L-homocysteine | cytoplasm | - | AAM67233 | -
R03367_c | 3,4-Dihydroxystyrene + CO2 ⇌ Caffeate + H+ | cytoplasm | - | AT4G09520 | -
p-coumarate 3-hydroxylase | Caffeate → 4-Coumarate | cytoplasm | - | CYP98A8 or CYP98A9 or CYP98A3 | -
Caffeate:CoA ligase (AMP-forming); | Caffeate + CoA + ATP → Diphosphate + AMP + Caffeoyl-CoA | cytoplasm | - | AT1G20480 or 4CL1 or ACOS5 or 4CL3 or 4CL5 or 4CL2 or AT4G05160 | -
Caffeic aldehyde:NADP+ oxidoreductase (CoA-caffeoylating) | NADPH + H+ + Caffeoyl-CoA ⇌ Caffeic aldehyde + CoA + NADP+ | cytoplasm | - | CCR1 | -
Sinapyl alcohol:NADP+ oxidoreductase | NADPH + H+ + Sinapoyl aldehyde → Sinapyl alcohol + NADP+ | cytoplasm | - | ATCAD4 or CAD5 | -
Ferulate:CoA ligase (AMP-forming) | Diphosphate + Feruloyl-CoA + AMP + H+ → ATP + Ferulate + CoA | cytoplasm | - | (AT1G20480 and ACOS5) or 4CL1 or 4CL3 or 4CL5 or 4CL2 or AT4G05160 | -
R07440_c | NADPH + H+ + Oxygen + Ferulate → H2O + 5-Hydroxyferulate + NADP+ | cytoplasm | - | CYP98A8 or CYP98A9 or CYP98A3 or AT3G24200 or DWF4 or BETA-OHASE 1 or BETA-OHASE 2 or FAH1 or CYP84A4 | -
sinapoyl aldehyde:NADP+ oxidoreductase (CoA-sinapoylating) | NADPH + Sinapoyl-CoA + H+ → NADP+ + CoA + Sinapoyl aldehyde | cytoplasm | - | CCR1 or CCR2 | -
Sinapate:CoA ligase (AMP-forming) | Diphosphate + AMP + Sinapoyl-CoA + H+ → ATP + CoA + Sinapate | cytoplasm | - | (AT1G20480 and ACOS5) or 4CL1 or 4CL3 or 4CL5 or 4CL2 or AT4G05160 | -
sinapoyl aldehyde:NAD oxidoreductase | NADH + 2 H+ + Sinapate → NAD+ + H2O + Sinapoyl aldehyde | cytoplasm | - | ALDH2C4 | -
sinapoyl aldehyde:NADP oxidoreductase | NADPH + 2 H+ + Sinapate → NADP+ + H2O + Sinapoyl aldehyde | cytoplasm | - | ALDH2C4 | -
phenylacrylic acid decarboxylase | 4-Hydroxystyrene + CO2 → H+ + 4-Coumarate | cytoplasm | - | AT4G09520 | -
R04686_c | trans-beta-D-Glucosyl-2-hydroxycinnamate → cis-beta-D-Glucosyl-2-hydroxycinnamate | cytoplasm | - | - | -
trans-cinnamate,NADPH:oxygen oxidoreductase (4-hydroxylating) | p-Coumaroyl-CoA + H2O + NADP+ ⇌ NADPH + Cinnamoyl-CoA + H+ + Oxygen | cytoplasm | - | C4H | -
trans-Cinnamate:CoA ligase (AMP-forming) | Diphosphate + AMP + Cinnamoyl-CoA + H+ → trans-Cinnamate + ATP + CoA | cytoplasm | - | (AT1G20480 and ACOS5) or 4CL1 or 4CL3 or 4CL5 or 4CL2 or AT4G05160 | -
cinnamaldehyde:NADP+ oxidoreductase (CoA-cinnamoylating) | NADPH + Cinnamoyl-CoA + H+ ⇌ Cinnamaldehyde + CoA + NADP+ | cytoplasm | - | CCR1 | -
donor:hydrogen-peroxide oxidoreductase | 5-Hydroxyconiferyl alcohol → 5-Hydroxy-guaiacyl lignin | cytoplasm | - | (RCI3 or PER4 or AT1G14550 or AT1G24110 or AT1G30870 or AT1G34510 or AT1G44970 or AT1G49570 or AT1G68850 or AT1G71695 or AT2G18140 or AT2G18150 or AT2G18980 or AT2G22420 or AT2G24800 or AT2G34060 or AT2G37130 or AT2G38380 or AT2G38390 or AT2G39040 or AT2G41480 or AT2G43480 or AT3G01190 or AT3G03670 or AT3G17070 or AT3G21770 or AT3G28200 or PRXCA or PRXCB or AT3G49960 or Prx37 or AT4G08780 or AT4G11290 or AT4G16270 or AT4G17690 or PRXR1 or AT4G26010 or AT4G30170 or AT4G31760 or AT4G33420 or AT4G36430 or AT4G37520 or AT4G37530 or PRX52 or PA2 or AT5G06730 or AT5G14130 or AT5G15180 or AT5G17820 or AT5G19880 or AT5G19890 or RHS18 or AT5G24070 or AT5G40150 or PER64 or AT5G47000 or AT5G51890 or AT5G58390 or AT5G58400 or AT5G64100 or AT5G64110 or AT5G64120 or AT5G66390 or RHS19) or (CAT3 or CAT1 or CAT2) | -

Subsystem: Phenylpropanoid biosynthesis